Organism: Homo sapiens

## Associated metabolites
PA(19:2(10Z,13Z)/18:2(10E,12Z)+=O(9)); PA(19:2(10Z,13Z)/18:2(9Z,11E)+=O(13)); PA(19:2(10Z,13Z)/18:3(10,12,15)-OH(9)); PA(19:2(10Z,13Z)/18:3(9,11,15)-OH(13)); PA(19:2(10Z,13Z)/20:3(5Z,11Z,14Z)-O(8,9)); PA(19:2(10Z,13Z)/20:3(5Z,8Z,11Z)-O(14R,15S)); PA(19:2(10Z,13Z)/20:3(5Z,8Z,14Z)-O(11S,12R)); PA(19:2(10Z,13Z)/20:3(6,8,11)-OH(5)); PA(19:2(10Z,13Z)/20:3(8Z,11Z,14Z)-2OH(5,6)); PA(19:2(10Z,13Z)/20:3(8Z,11Z,14Z)-O(5,6)); PA(19:2(10Z,13Z)/20:4(5E,8Z,12Z,14Z)-OH(11R)); PA(19:2(10Z,13Z)/20:4(5Z,7E,11Z,14Z)-OH(9)); PA(19:2(10Z,13Z)/20:4(5Z,8Z,10E,14Z)-OH(12S)); PA(19:2(10Z,13Z)/20:4(5Z,8Z,11Z,13E)+=O(15)); PA(19:2(10Z,13Z)/20:4(5Z,8Z,11Z,13E)-OH(15S)); PA(19:2(10Z,13Z)/20:4(5Z,8Z,11Z,14Z)-OH(16R)); PA(19:2(10Z,13Z)/20:4(5Z,8Z,11Z,14Z)-OH(17)); PA(19:2(10Z,13Z)/20:4(5Z,8Z,11Z,14Z)-OH(18R)); PA(19:2(10Z,13Z)/20:4(5Z,8Z,11Z,14Z)-OH(19S)); PA(19:2(10Z,13Z)/20:4(5Z,8Z,11Z,14Z)-OH(20)); PA(19:2(10Z,13Z)/20:4(6E,8Z,11Z,13E)-2OH(5S,15S)); PA(19:2(10Z,13Z)/20:4(6E,8Z,11Z,14Z)+=O(5)); PA(19:2(10Z,13Z)/20:4(6E,8Z,11Z,14Z)-OH(5S)); PA(19:2(10Z,13Z)/20:4(6Z,8E,10E,14Z)-2OH(5S,12R)); PA(19:2(10Z,13Z)/20:4(7E,9E,11Z,13E)-3OH(5S,6R,15S)); PA(19:2(10Z,13Z)/20:4(8Z,11Z,14Z,17Z)-2OH(5S,6R)); PA(19:2(10Z,13Z)/20:5(5Z,8Z,10E,14Z,17Z)-OH(12)); PA(19:2(10Z,13Z)/20:5(5Z,8Z,11Z,14Z,16E)-OH(18)); PA(19:2(10Z,13Z)/20:5(5Z,8Z,11Z,14Z,16E)-OH(18R)); PA(19:2(10Z,13Z)/20:5(6E,8Z,11Z,14Z,17Z)-OH(5)); PA(19:2(10Z,13Z)/20:5(7Z,9Z,11E,13E,17Z)-3OH(5,6,15)); PA(19:2(10Z,13Z)/22:5(4Z,7Z,10Z,13Z,19Z)-O(16,17)); PA(19:2(10Z,13Z)/22:6(4Z,7Z,10Z,12E,16Z,19Z)-OH(14)); PA(19:2(10Z,13Z)/22:6(4Z,7Z,10Z,13E,15E,19Z)-OH(17)); PA(19:2(10Z,13Z)/22:6(4Z,7Z,11E,13Z,15E,19Z)-2OH(10S,17)); PA(19:2(10Z,13Z)/22:6(4Z,8Z,10Z,13Z,16Z,19Z)-OH(7)); PA(19:2(10Z,13Z)/22:6(5Z,7Z,10Z,13Z,16Z,19Z)-OH(4)); PA(19:2(10Z,13Z)/22:6(5Z,8E,10Z,13Z,15E,19Z)-2OH(7S, 17S)); PA(19:2(10Z,13Z)/5-iso PGF2VI); PA(19:2(10Z,13Z)/6 keto-PGF1alpha); PA(19:2(10Z,13Z)/LTE4); PA(19:2(10Z,13Z)/PGD1); PA(19:2(10Z,13Z)/PGD2); PA(19:2(10Z,13Z)/PGE1); PA(19:2(10Z,13Z)/PGE2); PA(19:2(10Z,13Z)/PGF1alpha); PA(19:2(10Z,13Z)/PGF2alpha); PA(19:2(10Z,13Z)/PGJ2); PA(19:2(10Z,13Z)/TXB2); PA(20:0/10:0); PA(20:0/12:0); PA(20:0/13:0); PA(20:0/14:0); PA(20:0/14:1(9Z)); PA(20:0/15:0); PA(20:0/16:0); PA(20:0/16:1(9Z)); PA(20:0/17:0); PA(20:0/18:0); PA(20:0/18:1(11Z)); PA(20:0/18:1(12Z)-2OH(9,10)); PA(20:0/18:1(12Z)-O(9S,10R)); PA(20:0/18:1(9Z)); PA(20:0/18:1(9Z)-O(12,13)); PA(20:0/18:2(10E,12Z)+=O(9)); PA(20:0/18:2(9Z,11E)+=O(13)); PA(20:0/18:2(9Z,12Z)); PA(20:0/18:3(10,12,15)-OH(9)); PA(20:0/18:3(6Z,9Z,12Z)); PA(20:0/18:3(9,11,15)-OH(13)); PA(20:0/18:3(9Z,12Z,15Z)); PA(20:0/18:4(6Z,9Z,12Z,15Z)); PA(20:0/19:0); PA(20:0/20:0); PA(20:0/20:1(11Z)); PA(20:0/20:2(11Z,14Z)); PA(20:0/20:3(5Z,11Z,14Z)-O(8,9)); PA(20:0/20:3(5Z,8Z,11Z)); PA(20:0/20:3(5Z,8Z,11Z)-O(14R,15S)); PA(20:0/20:3(5Z,8Z,14Z)-O(11S,12R)); PA(20:0/20:3(6,8,11)-OH(5)); PA(20:0/20:3(8Z,11Z,14Z)); PA(20:0/20:3(8Z,11Z,14Z)-2OH(5,6)); PA(20:0/20:3(8Z,11Z,14Z)-O(5,6)); PA(20:0/20:4(5E,8Z,12Z,14Z)-OH(11R)); PA(20:0/20:4(5Z,7E,11Z,14Z)-OH(9)); PA(20:0/20:4(5Z,8Z,10E,14Z)-OH(12S)); PA(20:0/20:4(5Z,8Z,11Z,13E)+=O(15)); PA(20:0/20:4(5Z,8Z,11Z,13E)-OH(15S)); PA(20:0/20:4(5Z,8Z,11Z,14Z)); PA(20:0/20:4(5Z,8Z,11Z,14Z)-OH(16R)); PA(20:0/20:4(5Z,8Z,11Z,14Z)-OH(17)); PA(20:0/20:4(5Z,8Z,11Z,14Z)-OH(18R)); PA(20:0/20:4(5Z,8Z,11Z,14Z)-OH(19S)); PA(20:0/20:4(5Z,8Z,11Z,14Z)-OH(20)); PA(20:0/20:4(6E,8Z,11Z,13E)-2OH(5S,15S)); PA(20:0/20:4(6E,8Z,11Z,14Z)+=O(5)); PA(20:0/20:4(6E,8Z,11Z,14Z)-OH(5S)); PA(20:0/20:4(6Z,8E,10E,14Z)-2OH(5S,12R)); PA(20:0/20:4(7E,9E,11Z,13E)-3OH(5S,6R,15S)); PA(20:0/20:4(8Z,11Z,14Z,17Z)); PA(20:0/20:4(8Z,11Z,14Z,17Z)-2OH(5S,6R)); PA(20:0/20:5(5Z,8Z,10E,14Z,17Z)-OH(12)); PA(20:0/20:5(5Z,8Z,11Z,14Z,16E)-OH(18)); PA(20:0/20:5(5Z,8Z,11Z,14Z,16E)-OH(18R)); PA(20:0/20:5(5Z,8Z,11Z,14Z,17Z)); PA(20:0/20:5(6E,8Z,11Z,14Z,17Z)-OH(5)); PA(20:0/20:5(7Z,9Z,11E,13E,17Z)-3OH(5,6,15)); PA(20:0/21:0); PA(20:0/22:0); PA(20:0/22:1(13Z)); PA(20:0/22:2(13Z,16Z)); PA(20:0/22:4(7Z,10Z,13Z,16Z)); PA(20:0/22:5(4Z,7Z,10Z,13Z,16Z)); PA(20:0/22:5(4Z,7Z,10Z,13Z,19Z)-O(16,17)); PA(20:0/22:5(7Z,10Z,13Z,16Z,19Z)); PA(20:0/22:6(4Z,7Z,10Z,12E,16Z,19Z)-OH(14)); PA(20:0/22:6(4Z,7Z,10Z,13E,15E,19Z)-OH(17)); PA(20:0/22:6(4Z,7Z,10Z,13Z,16Z,19Z)); PA(20:0/22:6(4Z,7Z,11E,13Z,15E,19Z)-2OH(10S,17)); PA(20:0/22:6(4Z,8Z,10Z,13Z,16Z,19Z)-OH(7)); PA(20:0/22:6(5Z,7Z,10Z,13Z,16Z,19Z)-OH(4)); PA(20:0/22:6(5Z,8E,10Z,13Z,15E,19Z)-2OH(7S, 17S)); PA(20:0/24:0); PA(20:0/24:1(15Z)); PA(20:0/5-iso PGF2VI); PA(20:0/6 keto-PGF1alpha); PA(20:0/8:0); PA(20:0/a-13:0); PA(20:0/a-15:0); PA(20:0/a-17:0); PA(20:0/a-21:0); PA(20:0/a-25:0); PA(20:0/i-12:0); PA(20:0/i-13:0); PA(20:0/i-14:0); PA(20:0/i-15:0); PA(20:0/i-16:0); PA(20:0/i-17:0); PA(20:0/i-18:0); PA(20:0/i-19:0); PA(20:0/i-20:0); PA(20:0/i-21:0); PA(20:0/i-22:0); PA(20:0/i-24:0); PA(20:0/LTE4); PA(20:0/PGD1); PA(20:0/PGD2); PA(20:0/PGE1); PA(20:0/PGE2); PA(20:0/PGF1alpha); PA(20:0/PGF2alpha); PA(20:0/PGJ2); PA(20:0/TXB2); PA(20:1(11Z)/14:0); PA(20:1(11Z)/14:1(9Z)); PA(20:1(11Z)/15:0); PA(20:1(11Z)/16:0); PA(20:1(11Z)/16:1(9Z)); PA(20:1(11Z)/18:0); PA(20:1(11Z)/18:1(11Z)); PA(20:1(11Z)/18:1(12Z)-2OH(9,10)); PA(20:1(11Z)/18:1(12Z)-O(9S,10R)); PA(20:1(11Z)/18:1(9Z)); PA(20:1(11Z)/18:1(9Z)-O(12,13)); PA(20:1(11Z)/18:2(10E,12Z)+=O(9)); PA(20:1(11Z)/18:2(9Z,11E)+=O(13)); PA(20:1(11Z)/18:2(9Z,12Z)); PA(20:1(11Z)/18:3(10,12,15)-OH(9)); PA(20:1(11Z)/18:3(6Z,9Z,12Z)); PA(20:1(11Z)/18:3(9,11,15)-OH(13)); PA(20:1(11Z)/18:3(9Z,12Z,15Z)); PA(20:1(11Z)/18:4(6Z,9Z,12Z,15Z)); PA(20:1(11Z)/20:0); PA(20:1(11Z)/20:1(11Z)); PA(20:1(11Z)/20:2(11Z,14Z)); PA(20:1(11Z)/20:3(5Z,11Z,14Z)-O(8,9)); PA(20:1(11Z)/20:3(5Z,8Z,11Z)); PA(20:1(11Z)/20:3(5Z,8Z,11Z)-O(14R,15S)); PA(20:1(11Z)/20:3(5Z,8Z,14Z)-O(11S,12R)); PA(20:1(11Z)/20:3(6,8,11)-OH(5)); PA(20:1(11Z)/20:3(8Z,11Z,14Z)); PA(20:1(11Z)/20:3(8Z,11Z,14Z)-2OH(5,6)); PA(20:1(11Z)/20:3(8Z,11Z,14Z)-O(5,6)); PA(20:1(11Z)/20:4(5E,8Z,12Z,14Z)-OH(11R)); PA(20:1(11Z)/20:4(5Z,7E,11Z,14Z)-OH(9)); PA(20:1(11Z)/20:4(5Z,8Z,10E,14Z)-OH(12S)); PA(20:1(11Z)/20:4(5Z,8Z,11Z,13E)+=O(15)); PA(20:1(11Z)/20:4(5Z,8Z,11Z,13E)-OH(15S)); PA(20:1(11Z)/20:4(5Z,8Z,11Z,14Z)); PA(20:1(11Z)/20:4(5Z,8Z,11Z,14Z)-OH(16R)); PA(20:1(11Z)/20:4(5Z,8Z,11Z,14Z)-OH(17)); PA(20:1(11Z)/20:4(5Z,8Z,11Z,14Z)-OH(18R)); PA(20:1(11Z)/20:4(5Z,8Z,11Z,14Z)-OH(19S)); PA(20:1(11Z)/20:4(5Z,8Z,11Z,14Z)-OH(20)); PA(20:1(11Z)/20:4(6E,8Z,11Z,13E)-2OH(5S,15S)); PA(20:1(11Z)/20:4(6E,8Z,11Z,14Z)+=O(5)); PA(20:1(11Z)/20:4(6E,8Z,11Z,14Z)-OH(5S)); PA(20:1(11Z)/20:4(6Z,8E,10E,14Z)-2OH(5S,12R)); PA(20:1(11Z)/20:4(7E,9E,11Z,13E)-3OH(5S,6R,15S)); PA(20:1(11Z)/20:4(8Z,11Z,14Z,17Z)); PA(20:1(11Z)/20:4(8Z,11Z,14Z,17Z)-2OH(5S,6R)); PA(20:1(11Z)/20:5(5Z,8Z,10E,14Z,17Z)-OH(12)); PA(20:1(11Z)/20:5(5Z,8Z,11Z,14Z,16E)-OH(18)); PA(20:1(11Z)/20:5(5Z,8Z,11Z,14Z,16E)-OH(18R)); PA(20:1(11Z)/20:5(5Z,8Z,11Z,14Z,17Z)); PA(20:1(11Z)/20:5(6E,8Z,11Z,14Z,17Z)-OH(5)); PA(20:1(11Z)/20:5(7Z,9Z,11E,13E,17Z)-3OH(5,6,15)); PA(20:1(11Z)/22:0); PA(20:1(11Z)/22:1(13Z)); PA(20:1(11Z)/22:2(13Z,16Z)); PA(20:1(11Z)/22:4(7Z,10Z,13Z,16Z)); PA(20:1(11Z)/22:5(4Z,7Z,10Z,13Z,16Z)); PA(20:1(11Z)/22:5(4Z,7Z,10Z,13Z,19Z)-O(16,17)); PA(20:1(11Z)/22:5(7Z,10Z,13Z,16Z,19Z)); PA(20:1(11Z)/22:6(4Z,7Z,10Z,12E,16Z,19Z)-OH(14)); PA(20:1(11Z)/22:6(4Z,7Z,10Z,13E,15E,19Z)-OH(17)); PA(20:1(11Z)/22:6(4Z,7Z,10Z,13Z,16Z,19Z)); PA(20:1(11Z)/22:6(4Z,7Z,11E,13Z,15E,19Z)-2OH(10S,17)); PA(20:1(11Z)/22:6(4Z,8Z,10Z,13Z,16Z,19Z)-OH(7)); PA(20:1(11Z)/22:6(5Z,7Z,10Z,13Z,16Z,19Z)-OH(4)); PA(20:1(11Z)/22:6(5Z,8E,10Z,13Z,15E,19Z)-2OH(7S, 17S)); PA(20:1(11Z)/24:0); PA(20:1(11Z)/24:1(15Z)); PA(20:1(11Z)/5-iso PGF2VI); PA(20:1(11Z)/6 keto-PGF1alpha); PA(20:1(11Z)/LTE4); PA(20:1(11Z)/PGD1); PA(20:1(11Z)/PGD2); PA(20:1(11Z)/PGE1); PA(20:1(11Z)/PGE2); PA(20:1(11Z)/PGF1alpha); PA(20:1(11Z)/PGF2alpha); PA(20:1(11Z)/PGJ2); PA(20:1(11Z)/TXB2); PA(20:2(11Z,14Z)/14:0); PA(20:2(11Z,14Z)/14:1(9Z)); PA(20:2(11Z,14Z)/15:0); PA(20:2(11Z,14Z)/16:0); PA(20:2(11Z,14Z)/16:1(9Z)); PA(20:2(11Z,14Z)/18:0); PA(20:2(11Z,14Z)/18:1(11Z)); PA(20:2(11Z,14Z)/18:1(12Z)-2OH(9,10)); PA(20:2(11Z,14Z)/18:1(12Z)-O(9S,10R)); PA(20:2(11Z,14Z)/18:1(9Z)); PA(20:2(11Z,14Z)/18:1(9Z)-O(12,13)); PA(20:2(11Z,14Z)/18:2(10E,12Z)+=O(9)); PA(20:2(11Z,14Z)/18:2(9Z,11E)+=O(13)); PA(20:2(11Z,14Z)/18:2(9Z,12Z)); PA(20:2(11Z,14Z)/18:3(10,12,15)-OH(9)); PA(20:2(11Z,14Z)/18:3(6Z,9Z,12Z)); PA(20:2(11Z,14Z)/18:3(9,11,15)-OH(13)); PA(20:2(11Z,14Z)/18:3(9Z,12Z,15Z)); PA(20:2(11Z,14Z)/18:4(6Z,9Z,12Z,15Z)); PA(20:2(11Z,14Z)/20:0); PA(20:2(11Z,14Z)/20:1(11Z)); PA(20:2(11Z,14Z)/20:2(11Z,14Z)); PA(20:2(11Z,14Z)/20:3(5Z,11Z,14Z)-O(8,9)); PA(20:2(11Z,14Z)/20:3(5Z,8Z,11Z)); PA(20:2(11Z,14Z)/20:3(5Z,8Z,11Z)-O(14R,15S)); PA(20:2(11Z,14Z)/20:3(5Z,8Z,14Z)-O(11S,12R)); PA(20:2(11Z,14Z)/20:3(6,8,11)-OH(5)); PA(20:2(11Z,14Z)/20:3(8Z,11Z,14Z)); PA(20:2(11Z,14Z)/20:3(8Z,11Z,14Z)-2OH(5,6)); PA(20:2(11Z,14Z)/20:3(8Z,11Z,14Z)-O(5,6)); PA(20:2(11Z,14Z)/20:4(5E,8Z,12Z,14Z)-OH(11R)); PA(20:2(11Z,14Z)/20:4(5Z,7E,11Z,14Z)-OH(9)); PA(20:2(11Z,14Z)/20:4(5Z,8Z,10E,14Z)-OH(12S)); PA(20:2(11Z,14Z)/20:4(5Z,8Z,11Z,13E)+=O(15)); PA(20:2(11Z,14Z)/20:4(5Z,8Z,11Z,13E)-OH(15S)); PA(20:2(11Z,14Z)/20:4(5Z,8Z,11Z,14Z)); PA(20:2(11Z,14Z)/20:4(5Z,8Z,11Z,14Z)-OH(16R)); PA(20:2(11Z,14Z)/20:4(5Z,8Z,11Z,14Z)-OH(17)); PA(20:2(11Z,14Z)/20:4(5Z,8Z,11Z,14Z)-OH(18R)); PA(20:2(11Z,14Z)/20:4(5Z,8Z,11Z,14Z)-OH(19S)); PA(20:2(11Z,14Z)/20:4(5Z,8Z,11Z,14Z)-OH(20)); PA(20:2(11Z,14Z)/20:4(6E,8Z,11Z,13E)-2OH(5S,15S)); PA(20:2(11Z,14Z)/20:4(6E,8Z,11Z,14Z)+=O(5)); PA(20:2(11Z,14Z)/20:4(6E,8Z,11Z,14Z)-OH(5S)); PA(20:2(11Z,14Z)/20:4(6Z,8E,10E,14Z)-2OH(5S,12R)); PA(20:2(11Z,14Z)/20:4(7E,9E,11Z,13E)-3OH(5S,6R,15S)); PA(20:2(11Z,14Z)/20:4(8Z,11Z,14Z,17Z)); PA(20:2(11Z,14Z)/20:4(8Z,11Z,14Z,17Z)-2OH(5S,6R)); PA(20:2(11Z,14Z)/20:5(5Z,8Z,10E,14Z,17Z)-OH(12)); PA(20:2(11Z,14Z)/20:5(5Z,8Z,11Z,14Z,16E)-OH(18)); PA(20:2(11Z,14Z)/20:5(5Z,8Z,11Z,14Z,16E)-OH(18R)); PA(20:2(11Z,14Z)/20:5(5Z,8Z,11Z,14Z,17Z)); PA(20:2(11Z,14Z)/20:5(6E,8Z,11Z,14Z,17Z)-OH(5)); PA(20:2(11Z,14Z)/20:5(7Z,9Z,11E,13E,17Z)-3OH(5,6,15)); PA(20:2(11Z,14Z)/22:0); PA(20:2(11Z,14Z)/22:1(13Z)); PA(20:2(11Z,14Z)/22:2(13Z,16Z)); PA(20:2(11Z,14Z)/22:4(7Z,10Z,13Z,16Z)); PA(20:2(11Z,14Z)/22:5(4Z,7Z,10Z,13Z,16Z)); PA(20:2(11Z,14Z)/22:5(4Z,7Z,10Z,13Z,19Z)-O(16,17)); PA(20:2(11Z,14Z)/22:5(7Z,10Z,13Z,16Z,19Z)); PA(20:2(11Z,14Z)/22:6(4Z,7Z,10Z,12E,16Z,19Z)-OH(14)); PA(20:2(11Z,14Z)/22:6(4Z,7Z,10Z,13E,15E,19Z)-OH(17)); PA(20:2(11Z,14Z)/22:6(4Z,7Z,10Z,13Z,16Z,19Z)); PA(20:2(11Z,14Z)/22:6(4Z,7Z,11E,13Z,15E,19Z)-2OH(10S,17)); PA(20:2(11Z,14Z)/22:6(4Z,8Z,10Z,13Z,16Z,19Z)-OH(7)); PA(20:2(11Z,14Z)/22:6(5Z,7Z,10Z,13Z,16Z,19Z)-OH(4)); PA(20:2(11Z,14Z)/22:6(5Z,8E,10Z,13Z,15E,19Z)-2OH(7S, 17S)); PA(20:2(11Z,14Z)/24:0); PA(20:2(11Z,14Z)/24:1(15Z)); PA(20:2(11Z,14Z)/5-iso PGF2VI); PA(20:2(11Z,14Z)/6 keto-PGF1alpha); PA(20:2(11Z,14Z)/LTE4); PA(20:2(11Z,14Z)/PGD1); PA(20:2(11Z,14Z)/PGD2); PA(20:2(11Z,14Z)/PGE1); PA(20:2(11Z,14Z)/PGE2); PA(20:2(11Z,14Z)/PGF1alpha); PA(20:2(11Z,14Z)/PGF2alpha); PA(20:2(11Z,14Z)/PGJ2); PA(20:2(11Z,14Z)/TXB2); PA(20:3(5Z,11Z,14Z)-O(8,9)/10:0); PA(20:3(5Z,11Z,14Z)-O(8,9)/12:0); PA(20:3(5Z,11Z,14Z)-O(8,9)/13:0); PA(20:3(5Z,11Z,14Z)-O(8,9)/14:0); PA(20:3(5Z,11Z,14Z)-O(8,9)/14:1(9Z)); PA(20:3(5Z,11Z,14Z)-O(8,9)/15:0); PA(20:3(5Z,11Z,14Z)-O(8,9)/16:0); PA(20:3(5Z,11Z,14Z)-O(8,9)/16:1(9Z)); PA(20:3(5Z,11Z,14Z)-O(8,9)/17:0); PA(20:3(5Z,11Z,14Z)-O(8,9)/18:0); PA(20:3(5Z,11Z,14Z)-O(8,9)/18:1(11Z)); PA(20:3(5Z,11Z,14Z)-O(8,9)/18:1(9Z)); PA(20:3(5Z,11Z,14Z)-O(8,9)/18:2(9Z,11Z)); PA(20:3(5Z,11Z,14Z)-O(8,9)/18:2(9Z,12Z)); PA(20:3(5Z,11Z,14Z)-O(8,9)/18:3(6Z,9Z,12Z)); PA(20:3(5Z,11Z,14Z)-O(8,9)/18:3(9Z,12Z,15Z)); PA(20:3(5Z,11Z,14Z)-O(8,9)/18:4(6Z,9Z,12Z,15Z)); PA(20:3(5Z,11Z,14Z)-O(8,9)/19:0); PA(20:3(5Z,11Z,14Z)-O(8,9)/19:2(10Z,13Z)); PA(20:3(5Z,11Z,14Z)-O(8,9)/20:0); PA(20:3(5Z,11Z,14Z)-O(8,9)/20:1(11Z)); PA(20:3(5Z,11Z,14Z)-O(8,9)/20:2(11Z,14Z)); PA(20:3(5Z,11Z,14Z)-O(8,9)/20:3(5Z,8Z,11Z)); PA(20:3(5Z,11Z,14Z)-O(8,9)/20:3(8Z,11Z,14Z)); PA(20:3(5Z,11Z,14Z)-O(8,9)/20:4(5Z,8Z,11Z,14Z)); PA(20:3(5Z,11Z,14Z)-O(8,9)/20:4(8Z,11Z,14Z,17Z)); PA(20:3(5Z,11Z,14Z)-O(8,9)/20:5(5Z,8Z,11Z,14Z,17Z)); PA(20:3(5Z,11Z,14Z)-O(8,9)/21:0); PA(20:3(5Z,11Z,14Z)-O(8,9)/22:0); PA(20:3(5Z,11Z,14Z)-O(8,9)/22:1(13Z)); PA(20:3(5Z,11Z,14Z)-O(8,9)/22:2(13Z,16Z)); PA(20:3(5Z,11Z,14Z)-O(8,9)/22:4(7Z,10Z,13Z,16Z)); PA(20:3(5Z,11Z,14Z)-O(8,9)/22:5(4Z,7Z,10Z,13Z,16Z)); PA(20:3(5Z,11Z,14Z)-O(8,9)/22:5(7Z,10Z,13Z,16Z,19Z)); PA(20:3(5Z,11Z,14Z)-O(8,9)/22:6(4Z,7Z,10Z,13Z,16Z,19Z)); PA(20:3(5Z,11Z,14Z)-O(8,9)/24:0); PA(20:3(5Z,11Z,14Z)-O(8,9)/24:1(15Z)); PA(20:3(5Z,11Z,14Z)-O(8,9)/2:0); PA(20:3(5Z,11Z,14Z)-O(8,9)/8:0); PA(20:3(5Z,11Z,14Z)-O(8,9)/a-13:0); PA(20:3(5Z,11Z,14Z)-O(8,9)/a-15:0); PA(20:3(5Z,11Z,14Z)-O(8,9)/a-17:0); PA(20:3(5Z,11Z,14Z)-O(8,9)/a-21:0); PA(20:3(5Z,11Z,14Z)-O(8,9)/a-25:0); PA(20:3(5Z,11Z,14Z)-O(8,9)/i-12:0); PA(20:3(5Z,11Z,14Z)-O(8,9)/i-13:0); PA(20:3(5Z,11Z,14Z)-O(8,9)/i-14:0); PA(20:3(5Z,11Z,14Z)-O(8,9)/i-15:0); PA(20:3(5Z,11Z,14Z)-O(8,9)/i-16:0); PA(20:3(5Z,11Z,14Z)-O(8,9)/i-17:0); PA(20:3(5Z,11Z,14Z)-O(8,9)/i-18:0); PA(20:3(5Z,11Z,14Z)-O(8,9)/i-19:0); PA(20:3(5Z,11Z,14Z)-O(8,9)/i-20:0); PA(20:3(5Z,11Z,14Z)-O(8,9)/i-21:0); PA(20:3(5Z,11Z,14Z)-O(8,9)/i-22:0); PA(20:3(5Z,11Z,14Z)-O(8,9)/i-24:0); PA(20:3(5Z,11Z,14Z)-O(8,9)/P-16:0); PA(20:3(5Z,8Z,11Z)-O(14R,15S)/10:0); PA(20:3(5Z,8Z,11Z)-O(14R,15S)/12:0); PA(20:3(5Z,8Z,11Z)-O(14R,15S)/13:0); PA(20:3(5Z,8Z,11Z)-O(14R,15S)/14:0); PA(20:3(5Z,8Z,11Z)-O(14R,15S)/14:1(9Z)); PA(20:3(5Z,8Z,11Z)-O(14R,15S)/15:0); PA(20:3(5Z,8Z,11Z)-O(14R,15S)/16:0); PA(20:3(5Z,8Z,11Z)-O(14R,15S)/16:1(9Z)); PA(20:3(5Z,8Z,11Z)-O(14R,15S)/17:0); PA(20:3(5Z,8Z,11Z)-O(14R,15S)/18:0); PA(20:3(5Z,8Z,11Z)-O(14R,15S)/18:1(11Z)); PA(20:3(5Z,8Z,11Z)-O(14R,15S)/18:1(9Z)); PA(20:3(5Z,8Z,11Z)-O(14R,15S)/18:2(9Z,11Z)); PA(20:3(5Z,8Z,11Z)-O(14R,15S)/18:2(9Z,12Z)); PA(20:3(5Z,8Z,11Z)-O(14R,15S)/18:3(6Z,9Z,12Z)); PA(20:3(5Z,8Z,11Z)-O(14R,15S)/18:3(9Z,12Z,15Z)); PA(20:3(5Z,8Z,11Z)-O(14R,15S)/18:4(6Z,9Z,12Z,15Z)); PA(20:3(5Z,8Z,11Z)-O(14R,15S)/19:0); PA(20:3(5Z,8Z,11Z)-O(14R,15S)/19:2(10Z,13Z)); PA(20:3(5Z,8Z,11Z)-O(14R,15S)/20:0); PA(20:3(5Z,8Z,11Z)-O(14R,15S)/20:1(11Z)); PA(20:3(5Z,8Z,11Z)-O(14R,15S)/20:2(11Z,14Z)); PA(20:3(5Z,8Z,11Z)-O(14R,15S)/20:3(5Z,8Z,11Z)); PA(20:3(5Z,8Z,11Z)-O(14R,15S)/20:3(8Z,11Z,14Z)); PA(20:3(5Z,8Z,11Z)-O(14R,15S)/20:4(5Z,8Z,11Z,14Z)); PA(20:3(5Z,8Z,11Z)-O(14R,15S)/20:4(8Z,11Z,14Z,17Z)); PA(20:3(5Z,8Z,11Z)-O(14R,15S)/20:5(5Z,8Z,11Z,14Z,17Z)); PA(20:3(5Z,8Z,11Z)-O(14R,15S)/21:0); PA(20:3(5Z,8Z,11Z)-O(14R,15S)/22:0); PA(20:3(5Z,8Z,11Z)-O(14R,15S)/22:1(13Z)); PA(20:3(5Z,8Z,11Z)-O(14R,15S)/22:2(13Z,16Z)); PA(20:3(5Z,8Z,11Z)-O(14R,15S)/22:4(7Z,10Z,13Z,16Z)); PA(20:3(5Z,8Z,11Z)-O(14R,15S)/22:5(4Z,7Z,10Z,13Z,16Z)); PA(20:3(5Z,8Z,11Z)-O(14R,15S)/22:5(7Z,10Z,13Z,16Z,19Z)); PA(20:3(5Z,8Z,11Z)-O(14R,15S)/22:6(4Z,7Z,10Z,13Z,16Z,19Z)); PA(20:3(5Z,8Z,11Z)-O(14R,15S)/24:0); PA(20:3(5Z,8Z,11Z)-O(14R,15S)/24:1(15Z)); PA(20:3(5Z,8Z,11Z)-O(14R,15S)/2:0); PA(20:3(5Z,8Z,11Z)-O(14R,15S)/8:0); PA(20:3(5Z,8Z,11Z)-O(14R,15S)/a-13:0); PA(20:3(5Z,8Z,11Z)-O(14R,15S)/a-15:0); PA(20:3(5Z,8Z,11Z)-O(14R,15S)/a-17:0); PA(20:3(5Z,8Z,11Z)-O(14R,15S)/a-21:0); PA(20:3(5Z,8Z,11Z)-O(14R,15S)/a-25:0); PA(20:3(5Z,8Z,11Z)-O(14R,15S)/i-12:0); PA(20:3(5Z,8Z,11Z)-O(14R,15S)/i-13:0); PA(20:3(5Z,8Z,11Z)-O(14R,15S)/i-14:0); PA(20:3(5Z,8Z,11Z)-O(14R,15S)/i-15:0); PA(20:3(5Z,8Z,11Z)-O(14R,15S)/i-16:0); PA(20:3(5Z,8Z,11Z)-O(14R,15S)/i-17:0); PA(20:3(5Z,8Z,11Z)-O(14R,15S)/i-18:0); PA(20:3(5Z,8Z,11Z)-O(14R,15S)/i-19:0); PA(20:3(5Z,8Z,11Z)-O(14R,15S)/i-20:0); PA(20:3(5Z,8Z,11Z)-O(14R,15S)/i-21:0); PA(20:3(5Z,8Z,11Z)-O(14R,15S)/i-22:0); PA(20:3(5Z,8Z,11Z)-O(14R,15S)/i-24:0); PA(20:3(5Z,8Z,11Z)-O(14R,15S)/P-16:0); PA(20:3(5Z,8Z,11Z)/14:0); PA(20:3(5Z,8Z,11Z)/14:1(9Z)); PA(20:3(5Z,8Z,11Z)/15:0); PA(20:3(5Z,8Z,11Z)/16:0); PA(20:3(5Z,8Z,11Z)/16:1(9Z)); PA(20:3(5Z,8Z,11Z)/18:0); PA(20:3(5Z,8Z,11Z)/18:1(11Z)); PA(20:3(5Z,8Z,11Z)/18:1(12Z)-2OH(9,10)); PA(20:3(5Z,8Z,11Z)/18:1(12Z)-O(9S,10R)); PA(20:3(5Z,8Z,11Z)/18:1(9Z)); PA(20:3(5Z,8Z,11Z)/18:1(9Z)-O(12,13)); PA(20:3(5Z,8Z,11Z)/18:2(10E,12Z)+=O(9)); PA(20:3(5Z,8Z,11Z)/18:2(9Z,11E)+=O(13)); PA(20:3(5Z,8Z,11Z)/18:2(9Z,12Z)); PA(20:3(5Z,8Z,11Z)/18:3(10,12,15)-OH(9)); PA(20:3(5Z,8Z,11Z)/18:3(6Z,9Z,12Z)); PA(20:3(5Z,8Z,11Z)/18:3(9,11,15)-OH(13)); PA(20:3(5Z,8Z,11Z)/18:3(9Z,12Z,15Z)); PA(20:3(5Z,8Z,11Z)/18:4(6Z,9Z,12Z,15Z)); PA(20:3(5Z,8Z,11Z)/20:0); PA(20:3(5Z,8Z,11Z)/20:1(11Z)); PA(20:3(5Z,8Z,11Z)/20:2(11Z,14Z)); PA(20:3(5Z,8Z,11Z)/20:3(5Z,11Z,14Z)-O(8,9)); PA(20:3(5Z,8Z,11Z)/20:3(5Z,8Z,11Z)); PA(20:3(5Z,8Z,11Z)/20:3(5Z,8Z,11Z)-O(14R,15S)); PA(20:3(5Z,8Z,11Z)/20:3(5Z,8Z,14Z)-O(11S,12R)); PA(20:3(5Z,8Z,11Z)/20:3(6,8,11)-OH(5)); PA(20:3(5Z,8Z,11Z)/20:3(8Z,11Z,14Z)); PA(20:3(5Z,8Z,11Z)/20:3(8Z,11Z,14Z)-2OH(5,6)); PA(20:3(5Z,8Z,11Z)/20:3(8Z,11Z,14Z)-O(5,6)); PA(20:3(5Z,8Z,11Z)/20:4(5E,8Z,12Z,14Z)-OH(11R)); PA(20:3(5Z,8Z,11Z)/20:4(5Z,7E,11Z,14Z)-OH(9)); PA(20:3(5Z,8Z,11Z)/20:4(5Z,8Z,10E,14Z)-OH(12S)); PA(20:3(5Z,8Z,11Z)/20:4(5Z,8Z,11Z,13E)+=O(15)); PA(20:3(5Z,8Z,11Z)/20:4(5Z,8Z,11Z,13E)-OH(15S)); PA(20:3(5Z,8Z,11Z)/20:4(5Z,8Z,11Z,14Z)); PA(20:3(5Z,8Z,11Z)/20:4(5Z,8Z,11Z,14Z)-OH(16R)); PA(20:3(5Z,8Z,11Z)/20:4(5Z,8Z,11Z,14Z)-OH(17)); PA(20:3(5Z,8Z,11Z)/20:4(5Z,8Z,11Z,14Z)-OH(18R)); PA(20:3(5Z,8Z,11Z)/20:4(5Z,8Z,11Z,14Z)-OH(19S)); PA(20:3(5Z,8Z,11Z)/20:4(5Z,8Z,11Z,14Z)-OH(20)); PA(20:3(5Z,8Z,11Z)/20:4(6E,8Z,11Z,13E)-2OH(5S,15S)); PA(20:3(5Z,8Z,11Z)/20:4(6E,8Z,11Z,14Z)+=O(5)); PA(20:3(5Z,8Z,11Z)/20:4(6E,8Z,11Z,14Z)-OH(5S)); PA(20:3(5Z,8Z,11Z)/20:4(6Z,8E,10E,14Z)-2OH(5S,12R)); PA(20:3(5Z,8Z,11Z)/20:4(7E,9E,11Z,13E)-3OH(5S,6R,15S)); PA(20:3(5Z,8Z,11Z)/20:4(8Z,11Z,14Z,17Z)); PA(20:3(5Z,8Z,11Z)/20:4(8Z,11Z,14Z,17Z)-2OH(5S,6R)); PA(20:3(5Z,8Z,11Z)/20:5(5Z,8Z,10E,14Z,17Z)-OH(12)); PA(20:3(5Z,8Z,11Z)/20:5(5Z,8Z,11Z,14Z,16E)-OH(18)); PA(20:3(5Z,8Z,11Z)/20:5(5Z,8Z,11Z,14Z,16E)-OH(18R)); PA(20:3(5Z,8Z,11Z)/20:5(5Z,8Z,11Z,14Z,17Z)); PA(20:3(5Z,8Z,11Z)/20:5(6E,8Z,11Z,14Z,17Z)-OH(5)); PA(20:3(5Z,8Z,11Z)/20:5(7Z,9Z,11E,13E,17Z)-3OH(5,6,15)); PA(20:3(5Z,8Z,11Z)/22:0); PA(20:3(5Z,8Z,11Z)/22:1(13Z)); PA(20:3(5Z,8Z,11Z)/22:2(13Z,16Z)); PA(20:3(5Z,8Z,11Z)/22:4(7Z,10Z,13Z,16Z)); PA(20:3(5Z,8Z,11Z)/22:5(4Z,7Z,10Z,13Z,16Z)); PA(20:3(5Z,8Z,11Z)/22:5(4Z,7Z,10Z,13Z,19Z)-O(16,17)); PA(20:3(5Z,8Z,11Z)/22:5(7Z,10Z,13Z,16Z,19Z)); PA(20:3(5Z,8Z,11Z)/22:6(4Z,7Z,10Z,12E,16Z,19Z)-OH(14)); PA(20:3(5Z,8Z,11Z)/22:6(4Z,7Z,10Z,13E,15E,19Z)-OH(17)); PA(20:3(5Z,8Z,11Z)/22:6(4Z,7Z,10Z,13Z,16Z,19Z)); PA(20:3(5Z,8Z,11Z)/22:6(4Z,7Z,11E,13Z,15E,19Z)-2OH(10S,17)); PA(20:3(5Z,8Z,11Z)/22:6(4Z,8Z,10Z,13Z,16Z,19Z)-OH(7)); PA(20:3(5Z,8Z,11Z)/22:6(5Z,7Z,10Z,13Z,16Z,19Z)-OH(4)); PA(20:3(5Z,8Z,11Z)/22:6(5Z,8E,10Z,13Z,15E,19Z)-2OH(7S, 17S)); PA(20:3(5Z,8Z,11Z)/24:0); PA(20:3(5Z,8Z,11Z)/24:1(15Z)); PA(20:3(5Z,8Z,11Z)/5-iso PGF2VI); PA(20:3(5Z,8Z,11Z)/6 keto-PGF1alpha); PA(20:3(5Z,8Z,11Z)/LTE4); PA(20:3(5Z,8Z,11Z)/PGD1); PA(20:3(5Z,8Z,11Z)/PGD2); PA(20:3(5Z,8Z,11Z)/PGE1); PA(20:3(5Z,8Z,11Z)/PGE2); PA(20:3(5Z,8Z,11Z)/PGF1alpha); PA(20:3(5Z,8Z,11Z)/PGF2alpha); PA(20:3(5Z,8Z,11Z)/PGJ2); PA(20:3(5Z,8Z,11Z)/TXB2); PA(20:3(5Z,8Z,14Z)-O(11S,12R)/10:0); PA(20:3(5Z,8Z,14Z)-O(11S,12R)/12:0); PA(20:3(5Z,8Z,14Z)-O(11S,12R)/13:0); PA(20:3(5Z,8Z,14Z)-O(11S,12R)/14:0); PA(20:3(5Z,8Z,14Z)-O(11S,12R)/14:1(9Z)); PA(20:3(5Z,8Z,14Z)-O(11S,12R)/15:0); PA(20:3(5Z,8Z,14Z)-O(11S,12R)/16:0); PA(20:3(5Z,8Z,14Z)-O(11S,12R)/16:1(9Z)); PA(20:3(5Z,8Z,14Z)-O(11S,12R)/17:0); PA(20:3(5Z,8Z,14Z)-O(11S,12R)/18:0); PA(20:3(5Z,8Z,14Z)-O(11S,12R)/18:1(11Z)); PA(20:3(5Z,8Z,14Z)-O(11S,12R)/18:1(9Z)); PA(20:3(5Z,8Z,14Z)-O(11S,12R)/18:2(9Z,11Z)); PA(20:3(5Z,8Z,14Z)-O(11S,12R)/18:2(9Z,12Z)); PA(20:3(5Z,8Z,14Z)-O(11S,12R)/18:3(6Z,9Z,12Z)); PA(20:3(5Z,8Z,14Z)-O(11S,12R)/18:3(9Z,12Z,15Z)); PA(20:3(5Z,8Z,14Z)-O(11S,12R)/18:4(6Z,9Z,12Z,15Z)); PA(20:3(5Z,8Z,14Z)-O(11S,12R)/19:0); PA(20:3(5Z,8Z,14Z)-O(11S,12R)/19:2(10Z,13Z)); PA(20:3(5Z,8Z,14Z)-O(11S,12R)/20:0); PA(20:3(5Z,8Z,14Z)-O(11S,12R)/20:1(11Z)); PA(20:3(5Z,8Z,14Z)-O(11S,12R)/20:2(11Z,14Z)); PA(20:3(5Z,8Z,14Z)-O(11S,12R)/20:3(5Z,8Z,11Z)); PA(20:3(5Z,8Z,14Z)-O(11S,12R)/20:3(8Z,11Z,14Z)); PA(20:3(5Z,8Z,14Z)-O(11S,12R)/20:4(5Z,8Z,11Z,14Z)); PA(20:3(5Z,8Z,14Z)-O(11S,12R)/20:4(8Z,11Z,14Z,17Z)); PA(20:3(5Z,8Z,14Z)-O(11S,12R)/20:5(5Z,8Z,11Z,14Z,17Z)); PA(20:3(5Z,8Z,14Z)-O(11S,12R)/21:0); PA(20:3(5Z,8Z,14Z)-O(11S,12R)/22:0); PA(20:3(5Z,8Z,14Z)-O(11S,12R)/22:1(13Z)); PA(20:3(5Z,8Z,14Z)-O(11S,12R)/22:2(13Z,16Z)); PA(20:3(5Z,8Z,14Z)-O(11S,12R)/22:4(7Z,10Z,13Z,16Z)); PA(20:3(5Z,8Z,14Z)-O(11S,12R)/22:5(4Z,7Z,10Z,13Z,16Z)); PA(20:3(5Z,8Z,14Z)-O(11S,12R)/22:5(7Z,10Z,13Z,16Z,19Z)); PA(20:3(5Z,8Z,14Z)-O(11S,12R)/22:6(4Z,7Z,10Z,13Z,16Z,19Z)); PA(20:3(5Z,8Z,14Z)-O(11S,12R)/24:0); PA(20:3(5Z,8Z,14Z)-O(11S,12R)/24:1(15Z)); PA(20:3(5Z,8Z,14Z)-O(11S,12R)/2:0); PA(20:3(5Z,8Z,14Z)-O(11S,12R)/8:0); PA(20:3(5Z,8Z,14Z)-O(11S,12R)/a-13:0); PA(20:3(5Z,8Z,14Z)-O(11S,12R)/a-15:0); PA(20:3(5Z,8Z,14Z)-O(11S,12R)/a-17:0); PA(20:3(5Z,8Z,14Z)-O(11S,12R)/a-21:0); PA(20:3(5Z,8Z,14Z)-O(11S,12R)/a-25:0); PA(20:3(5Z,8Z,14Z)-O(11S,12R)/i-12:0); PA(20:3(5Z,8Z,14Z)-O(11S,12R)/i-13:0); PA(20:3(5Z,8Z,14Z)-O(11S,12R)/i-14:0); PA(20:3(5Z,8Z,14Z)-O(11S,12R)/i-15:0); PA(20:3(5Z,8Z,14Z)-O(11S,12R)/i-16:0); PA(20:3(5Z,8Z,14Z)-O(11S,12R)/i-17:0); PA(20:3(5Z,8Z,14Z)-O(11S,12R)/i-18:0); PA(20:3(5Z,8Z,14Z)-O(11S,12R)/i-19:0); PA(20:3(5Z,8Z,14Z)-O(11S,12R)/i-20:0); PA(20:3(5Z,8Z,14Z)-O(11S,12R)/i-21:0); PA(20:3(5Z,8Z,14Z)-O(11S,12R)/i-22:0); PA(20:3(5Z,8Z,14Z)-O(11S,12R)/i-24:0); PA(20:3(5Z,8Z,14Z)-O(11S,12R)/P-16:0); PA(20:3(6,8,11)-OH(5)/10:0); PA(20:3(6,8,11)-OH(5)/12:0); PA(20:3(6,8,11)-OH(5)/13:0); PA(20:3(6,8,11)-OH(5)/14:0); PA(20:3(6,8,11)-OH(5)/14:1(9Z)); PA(20:3(6,8,11)-OH(5)/15:0); PA(20:3(6,8,11)-OH(5)/16:0); PA(20:3(6,8,11)-OH(5)/16:1(9Z)); PA(20:3(6,8,11)-OH(5)/17:0); PA(20:3(6,8,11)-OH(5)/18:0); PA(20:3(6,8,11)-OH(5)/18:1(11Z)); PA(20:3(6,8,11)-OH(5)/18:1(9Z)); PA(20:3(6,8,11)-OH(5)/18:2(9Z,11Z)); PA(20:3(6,8,11)-OH(5)/18:2(9Z,12Z)); PA(20:3(6,8,11)-OH(5)/18:3(6Z,9Z,12Z)); PA(20:3(6,8,11)-OH(5)/18:3(9Z,12Z,15Z)); PA(20:3(6,8,11)-OH(5)/18:4(6Z,9Z,12Z,15Z)); PA(20:3(6,8,11)-OH(5)/19:0); PA(20:3(6,8,11)-OH(5)/19:2(10Z,13Z)); PA(20:3(6,8,11)-OH(5)/20:0); PA(20:3(6,8,11)-OH(5)/20:1(11Z)); PA(20:3(6,8,11)-OH(5)/20:2(11Z,14Z)); PA(20:3(6,8,11)-OH(5)/20:3(5Z,8Z,11Z)); PA(20:3(6,8,11)-OH(5)/20:3(8Z,11Z,14Z)); PA(20:3(6,8,11)-OH(5)/20:4(5Z,8Z,11Z,14Z)); PA(20:3(6,8,11)-OH(5)/20:4(8Z,11Z,14Z,17Z)); PA(20:3(6,8,11)-OH(5)/20:5(5Z,8Z,11Z,14Z,17Z)); PA(20:3(6,8,11)-OH(5)/21:0); PA(20:3(6,8,11)-OH(5)/22:0); PA(20:3(6,8,11)-OH(5)/22:1(13Z)); PA(20:3(6,8,11)-OH(5)/22:2(13Z,16Z)); PA(20:3(6,8,11)-OH(5)/22:4(7Z,10Z,13Z,16Z)); PA(20:3(6,8,11)-OH(5)/22:5(4Z,7Z,10Z,13Z,16Z)); PA(20:3(6,8,11)-OH(5)/22:5(7Z,10Z,13Z,16Z,19Z)); PA(20:3(6,8,11)-OH(5)/22:6(4Z,7Z,10Z,13Z,16Z,19Z)); PA(20:3(6,8,11)-OH(5)/24:0); PA(20:3(6,8,11)-OH(5)/24:1(15Z)); PA(20:3(6,8,11)-OH(5)/2:0); PA(20:3(6,8,11)-OH(5)/8:0); PA(20:3(6,8,11)-OH(5)/a-13:0); PA(20:3(6,8,11)-OH(5)/a-15:0); PA(20:3(6,8,11)-OH(5)/a-17:0); PA(20:3(6,8,11)-OH(5)/a-21:0); PA(20:3(6,8,11)-OH(5)/a-25:0); PA(20:3(6,8,11)-OH(5)/i-12:0); PA(20:3(6,8,11)-OH(5)/i-13:0); PA(20:3(6,8,11)-OH(5)/i-14:0); PA(20:3(6,8,11)-OH(5)/i-15:0); PA(20:3(6,8,11)-OH(5)/i-16:0); PA(20:3(6,8,11)-OH(5)/i-17:0); PA(20:3(6,8,11)-OH(5)/i-18:0); PA(20:3(6,8,11)-OH(5)/i-19:0); PA(20:3(6,8,11)-OH(5)/i-20:0); PA(20:3(6,8,11)-OH(5)/i-21:0); PA(20:3(6,8,11)-OH(5)/i-22:0); PA(20:3(6,8,11)-OH(5)/i-24:0); PA(20:3(6,8,11)-OH(5)/P-16:0); PA(20:3(8Z,11Z,14Z)-2OH(5,6)/10:0); PA(20:3(8Z,11Z,14Z)-2OH(5,6)/12:0); PA(20:3(8Z,11Z,14Z)-2OH(5,6)/13:0); PA(20:3(8Z,11Z,14Z)-2OH(5,6)/14:0); PA(20:3(8Z,11Z,14Z)-2OH(5,6)/14:1(9Z)); PA(20:3(8Z,11Z,14Z)-2OH(5,6)/15:0); PA(20:3(8Z,11Z,14Z)-2OH(5,6)/16:0); PA(20:3(8Z,11Z,14Z)-2OH(5,6)/16:1(9Z)); PA(20:3(8Z,11Z,14Z)-2OH(5,6)/17:0); PA(20:3(8Z,11Z,14Z)-2OH(5,6)/18:0); PA(20:3(8Z,11Z,14Z)-2OH(5,6)/18:1(11Z)); PA(20:3(8Z,11Z,14Z)-2OH(5,6)/18:1(9Z)); PA(20:3(8Z,11Z,14Z)-2OH(5,6)/18:2(9Z,11Z)); PA(20:3(8Z,11Z,14Z)-2OH(5,6)/18:2(9Z,12Z)); PA(20:3(8Z,11Z,14Z)-2OH(5,6)/18:3(6Z,9Z,12Z))

Protein: N-acyl-phosphatidylethanolamine-hydrolyzing phospholipase D (gene NAPEPLD, UniProt Q6IQ20, HMDBP07303, locus 7q22.1); also called N-acyl phosphatidylethanolamine phospholipase D, NAPE-PLD, NAPE-hydrolyzing phospholipase D (part 5 of 13)